One subsystem of AGORA2 Erysipelotrichaceae nov ERR1022369, a genome-scale metabolic model of Erysipelotrichaceae nov ERR1022369, version 2.01: 147 reactions and 21 genes (part 1 of 2).

- 14-methyl-hexa-decanoyl-ACP + CoA ⇌ acyl carrier protein + fa12coa,Anteiso-C17:0 CoA Anteisoheptadecanoyl-CoA in the cytosol. 14-methyl-hexa-decanoyl-ACP[acyl-carrier-protein] transferase (EC 2.3.1.180), encoded by ERR1022369.contigs.RAST.CDS.3345. MetaNetX MNXR53361.
- 2-methylbutanoyl-CoA(4-) + acyl carrier protein ⇌ 2-methylbutanoyl-ACP,2-methylbutyryl-ACP + CoA in the cytosol. 2-methylbutanoyl-CoA[acyl-carrier-protein] transferase (EC 2.3.1.180), encoded by ERR1022369.contigs.RAST.CDS.3345. MetaNetX MNXR53357.
- 12-methyl-tetra-decanoyl-ACP + CoA ⇌ acyl carrier protein + fa4coa,Anteiso-C15:0 CoA Anteisopentadecanoyl-CoA in the cytosol. 12-methyl-tetra-decanoyl-ACP[acyl-carrier-protein] transferase (EC 2.3.1.180), encoded by ERR1022369.contigs.RAST.CDS.3345. MetaNetX MNXR53360.
- acyl carrier protein + isobutyryl-CoA(4-) ⇌ 2-methylpropionyl-ACP,isobutyryl-ACP + CoA in the cytosol. 2-methylpropionyl-CoA[acyl-carrier-protein] transferase (EC 2.3.1.180), encoded by ERR1022369.contigs.RAST.CDS.3345. MetaNetX MNXR53359.
- 14-methyl-pentadecanoyl-ACP + CoA ⇌ acyl carrier protein + fa6coa,Iso-C16:0 CoA Isohexadecanoyl-CoA in the cytosol. 14-methyl-pentadecanoyl-ACP[acyl-carrier-protein] transferase (EC 2.3.1.180), encoded by ERR1022369.contigs.RAST.CDS.3345. MetaNetX MNXR53365.
- 15-methyl-hexa-decanoyl-ACP + CoA ⇌ acyl carrier protein + fa11coa, Iso-C17:0 CoA Isoheptadecanoyl-CoA in the cytosol. 15-methyl-hexa-decanoyl-ACP[acyl-carrier-protein] transferase (EC 2.3.1.180), encoded by ERR1022369.contigs.RAST.CDS.3345. MetaNetX MNXR53363.
- 13-methyl-tetra-decanoyl-ACP + CoA ⇌ acyl carrier protein + fa3coa,Iso-C15:0 CoA Isopentadecanoyl-CoA in the cytosol. 13-methyl-tetra-decanoyl-ACP[acyl-carrier-protein] transferase (EC 2.3.1.180), encoded by ERR1022369.contigs.RAST.CDS.3345. MetaNetX MNXR53362.
- 12-methyl-tridecanoyl-ACP + CoA ⇌ acyl carrier protein + fa1coa,Iso-C14:0 CoA Isotetradecanoyl-CoA in the cytosol. 12-methyl-tridecanoyl-ACP[acyl-carrier-protein] transferase (EC 2.3.1.180), encoded by ERR1022369.contigs.RAST.CDS.3345. MetaNetX MNXR53364.
- acyl carrier protein + Isovaleryl-CoA ⇌ 3-methylbutanoyl-ACP,isovaleryl-ACP + CoA in the cytosol. 3-methylbutanoyl-CoA[acyl-carrier-protein] transferase (EC 2.3.1.180), encoded by ERR1022369.contigs.RAST.CDS.3345. MetaNetX MNXR53358.
- CoA + Palmitoyl-ACP (n-C16:0ACP) ⇌ acyl carrier protein + Palmitoyl-CoA (n-C16:0CoA) in the cytosol. hexadecanoyl-ACP[acyl-carrier-protein] transferase (EC 2.3.1.180), encoded by ERR1022369.contigs.RAST.CDS.3345. MetaNetX MNXR78083.
- CoA + Octadecanoyl-ACP (n-C18:0ACP) ⇌ acyl carrier protein + Stearoyl-CoA (n-C18:0CoA) in the cytosol. stearyl-ACP[acyl-carrier-protein] transferase (EC 2.3.1.180), encoded by ERR1022369.contigs.RAST.CDS.3345. MetaNetX MNXR53368.
- CoA + Myristoyl-ACP (n-C14:0ACP) ⇌ acyl carrier protein + Tetradecanoyl-CoA (n-C14:0CoA) in the cytosol. tetradecanoyl-ACP[acyl-carrier-protein] transferase (EC 2.3.1.180), encoded by ERR1022369.contigs.RAST.CDS.3345. MetaNetX MNXR53366.
- 1-tetradecanoyl-sn-glycerol 3-phosphate + Tetradecanoyl-CoA (n-C14:0CoA) → CoA + 1,2-ditetradecanoyl-sn-glycerol 3-phosphate in the cytosol. myristoyl-1-acylglycerol-3-phosphate O-acyltransferase (EC 2.3.1.51), encoded by ERR1022369.contigs.RAST.CDS.3340. MetaNetX MNXR94333.
- CTP + H+ + 1,2-ditetradecanoyl-sn-glycerol 3-phosphate → CDP-1,2-ditetradecanoylglycerol + Diphosphate in the cytosol. CDP-diacylglycerol synthetase (n-C14:0) (EC 2.7.7.41), encoded by ERR1022369.contigs.RAST.CDS.2514 or ERR1022369.contigs.RAST.CDS.3732. MetaNetX MNXR82152.
- CDP-1,2-ditetradecanoylglycerol + Glycerol 3-phosphate → CMP + H+ + Phosphatidylglycerophosphate (ditetradecanoyl, n-C14:0) in the cytosol. Phosphatidylglycerol synthase (n-C14:0) (EC 2.7.8.5), encoded by ERR1022369.contigs.RAST.CDS.2280 or ERR1022369.contigs.RAST.CDS.3060. MetaNetX MNXR69693.
- 1-octadecanoyl-sn-glycerol 3-phosphate + Stearoyl-CoA (n-C18:0CoA) → CoA + 1,2-dioctadecanoyl-sn-glycerol 3-phosphate in the cytosol. stearoyl-1-acylglycerol-3-phosphate O-acyltransferase (EC 2.3.1.51), encoded by ERR1022369.contigs.RAST.CDS.3340. MetaNetX MNXR94334.
- CTP + H+ + 1,2-dioctadecanoyl-sn-glycerol 3-phosphate → CDP-1,2-dioctadecanoylglycerol + Diphosphate in the cytosol. CDP-diacylglycerol synthetase (n-C18:0) (EC 2.7.7.41), encoded by ERR1022369.contigs.RAST.CDS.3732 or ERR1022369.contigs.RAST.CDS.2514. MetaNetX MNXR82154.
- CDP-1,2-dioctadecanoylglycerol + Glycerol 3-phosphate → CMP + H+ + Phosphatidylglycerophosphate (dioctadecanoyl, n-C18:0) in the cytosol. Phosphatidylglycerol synthase (n-C18:0) (EC 2.7.8.5), encoded by ERR1022369.contigs.RAST.CDS.2280 or ERR1022369.contigs.RAST.CDS.3060. MetaNetX MNXR69698.
- H2O + Phosphatidylglycerophosphate (dioctadecanoyl, n-C18:0) → Phosphatidylglycerol (dioctadecanoyl, n-C18:0) + phosphate in the cytosol. phosphatidylglycerol phosphate phosphatase (n-C18:0) (EC 3.1.3.27), no gene assigned. MetaNetX MNXR69686.
- 2 Phosphatidylglycerol (dioctadecanoyl, n-C18:0) ⇌ cardiolipin (tetraoctadecanoyl, n-C18:0) + Glycerol in the cytosol. stearoyl-cardiolipin synthase (EC 2.7.8.-), encoded by ERR1022369.contigs.RAST.CDS.4207. MetaNetX MNXR80555.
- 2 Phosphatidylglycerol (ditetradecanoyl, n-C14:0) ⇌ cardiolipin (tetratetradecanoyl, n-C14:0) + Glycerol in the cytosol. myristoyl-cardiolipin synthase (EC 2.7.8.-), encoded by ERR1022369.contigs.RAST.CDS.4207. MetaNetX MNXR94338.
- 2 Phosphatidylglycerol (dihexadecanoyl, n-C16:0) ⇌ cardiolipin (tetrahexadecanoyl, n-C16:0) + Glycerol in the cytosol. palmitoyl-cardiolipin synthase (EC 2.7.8.-), encoded by ERR1022369.contigs.RAST.CDS.4207. MetaNetX MNXR80553.
- 2 Phosphatidylglycerol (12-methyl-tetradecanoyl, anteiso-C15) ⇌ cardiolipin (12-methyl-tetradecanoyl, anteiso-C15) + Glycerol in the cytosol. anteisopentadecanoyl-cardiolipin synthase (EC 2.7.8.-), encoded by ERR1022369.contigs.RAST.CDS.4207. MetaNetX MNXR80560.
- 2 Phosphatidylglycerol (14-methyl-hexadecanoyl, anteiso-C17) ⇌ cardiolipin (14-methyl-hexadecanoyl, anteiso-C17) + Glycerol in the cytosol. anteisoheptadecanoyl-cardiolipin synthase (EC 2.7.8.-), encoded by ERR1022369.contigs.RAST.CDS.4207. MetaNetX MNXR80557.
- 2 Phosphatidylglycerol (12-methyltridecanoyl, iso-C14) ⇌ cardiolipin (12-methyl-tridecanoyl, iso-C14) + Glycerol in the cytosol. isotetradecanoyl-cardiolipin synthase (EC 2.7.8.-), encoded by ERR1022369.contigs.RAST.CDS.4207. MetaNetX MNXR80558.
- 2 Phosphatidylglycerol (13-methyltetradecanoyl, iso-C15) ⇌ cardiolipin (13-methyl-tetradecanoyl, iso-C15) + Glycerol in the cytosol. isopentadecanoyl-cardiolipin synthase (EC 2.7.8.-), encoded by ERR1022369.contigs.RAST.CDS.4207. MetaNetX MNXR80559.
- 2 Phosphatidylglycerol (14-methylpentadecanoyl, iso-C16) ⇌ cardiolipin (14-methyl-pentadecanoyl, iso-C16) + Glycerol in the cytosol. isohexadecanoyl-cardiolipin synthase (EC 2.7.8.-), encoded by ERR1022369.contigs.RAST.CDS.4207. MetaNetX MNXR80561.
- 2 Phosphatidylglycerol (15-methyl-hexadecanoyl, iso-C17) ⇌ cardiolipin (15-methyl-hexadecanoyl, iso-C17) + Glycerol in the cytosol. isoheptadecanoyl-cardiolipin synthase (EC 2.7.8.-), encoded by ERR1022369.contigs.RAST.CDS.4207. MetaNetX MNXR80556.
- Glycerol + NAD+ → glycerone + H+ + NADH in the cytosol. Glycerol dehydrogenase (EC 1.1.1.6), encoded by ERR1022369.contigs.RAST.CDS.1929. MetaNetX MNXR69172.
- ATP + glycerone → ADP + Dihydroxyacetone phosphate + H+ in the cytosol. dihydroxyacetone kinase (EC 2.7.1.29), encoded by (ERR1022369.contigs.RAST.CDS.4191 or ERR1022369.contigs.RAST.CDS.2107) or (ERR1022369.contigs.RAST.CDS.2108 or ERR1022369.contigs.RAST.CDS.4190). MetaNetX MNXR1537.
- Glycerol 3-phosphate + NAD+ ⇌ Dihydroxyacetone phosphate + H+ + NADH in the cytosol. Glycerol-3-Phosphate Dehydrogenase (NAD) (EC 1.1.1.94), encoded by ERR1022369.contigs.RAST.CDS.1586 or ERR1022369.contigs.RAST.CDS.3601. MetaNetX MNXR2438.
- ATP + Glycerol → ADP + Glycerol 3-phosphate + H+ in the cytosol. Glycerol Kinase (EC 2.7.1.30), encoded by ERR1022369.contigs.RAST.CDS.2426. Rhea 21647; KEGG R00847; MetaNetX MNXR100348.
- Dodecanoyl-ACP (n-C12:0ACP) + Glycerol 3-phosphate → 1-acyl-sn-glycerol 3-phosphate(2-) + acyl carrier protein in the cytosol. glycerol-3-phosphate acyltransferase (C12:0) (EC 2.3.1.15), encoded by ERR1022369.contigs.RAST.CDS.508 and unknown gene. MetaNetX MNXR55513.
- 1-acyl-sn-glycerol 3-phosphate(2-) + Dodecanoyl-ACP (n-C12:0ACP) → acyl carrier protein + 1,2-didodecanoyl-sn-glycerol 3-phosphate in the cytosol. 1-tetradecanoyl-sn-glycerol 3-phosphate O-acyltransferase (n-C12:0) (EC 2.3.1.51), encoded by ERR1022369.contigs.RAST.CDS.3340. MetaNetX MNXR68311.
- CTP + H+ + 1,2-didodecanoyl-sn-glycerol 3-phosphate → CDP-1,2-didodecanoylglycerol + Diphosphate in the cytosol. CDP-diacylglycerol synthetase (n-C12:0) (EC 2.7.7.41), encoded by ERR1022369.contigs.RAST.CDS.3732 or ERR1022369.contigs.RAST.CDS.2514. MetaNetX MNXR68647.
- CDP-1,2-didodecanoylglycerol + Glycerol 3-phosphate → CMP + H+ + Phosphatidylglycerophosphate (didodecanoyl, n-C12:0) in the cytosol. Phosphatidylglycerol synthase (n-C12:0) (EC 2.7.8.5), encoded by ERR1022369.contigs.RAST.CDS.2280 or ERR1022369.contigs.RAST.CDS.3060. MetaNetX MNXR69692.
- 1-acyl-sn-glycerol 3-phosphate(2-) + H2O → laurate + Glycerol 3-phosphate + H+ in the cytosol. Lysophospholipase L1 (2-acylglycerophosphotidate, n-C12:0) (EC 3.1.1.5), encoded by ERR1022369.contigs.RAST.CDS.454 or ERR1022369.contigs.RAST.CDS.3941. MetaNetX MNXR3269.
- Glycerol 3-phosphate + Myristoyl-ACP (n-C14:0ACP) → 1-tetradecanoyl-sn-glycerol 3-phosphate + acyl carrier protein in the cytosol. glycerol-3-phosphate acyltransferase (C14:0) (EC 2.3.1.15), encoded by unknown gene and ERR1022369.contigs.RAST.CDS.508. MetaNetX MNXR69065.
- 1-tetradecanoyl-sn-glycerol 3-phosphate + Myristoyl-ACP (n-C14:0ACP) → acyl carrier protein + 1,2-ditetradecanoyl-sn-glycerol 3-phosphate in the cytosol. 1-tetradecanoyl-sn-glycerol 3-phosphate O-acyltransferase (n-C14:0) (EC 2.3.1.51), encoded by ERR1022369.contigs.RAST.CDS.3340. MetaNetX MNXR81582.
- 1-tetradecanoyl-sn-glycerol 3-phosphate + H2O → Glycerol 3-phosphate + H+ + tetradecanoate (n-C14:0) in the cytosol. Lysophospholipase L1 (2-acylglycerophosphotidate, n-C14:0) (EC 3.1.1.5), encoded by ERR1022369.contigs.RAST.CDS.454 or ERR1022369.contigs.RAST.CDS.3941. MetaNetX MNXR3270.
- Glycerol 3-phosphate + cis-tetradec-7-enoyl-[acyl-carrier protein] (n-C14:1) → 1-tetradec-7-enoyl-sn-glycerol 3-phosphate + acyl carrier protein in the cytosol. glycerol-3-phosphate acyltransferase (C14:1) (EC 2.3.1.15), encoded by ERR1022369.contigs.RAST.CDS.508 and unknown gene. MetaNetX MNXR69066.
- 1-tetradec-7-enoyl-sn-glycerol 3-phosphate + cis-tetradec-7-enoyl-[acyl-carrier protein] (n-C14:1) → acyl carrier protein + 1,2-ditetradec-7-enoyl-sn-glycerol 3-phosphate in the cytosol. 1-tetradec-7-enoyl-sn-glycerol 3-phosphate O-acyltransferase (n-C14:1) (EC 2.3.1.51), encoded by ERR1022369.contigs.RAST.CDS.3340. MetaNetX MNXR68313.
- CTP + H+ + 1,2-ditetradec-7-enoyl-sn-glycerol 3-phosphate → CDP-1,2-ditetradec-7-enoylglycerol + Diphosphate in the cytosol. CDP-diacylglycerol synthetase (n-C14:1) (EC 2.7.7.41), encoded by ERR1022369.contigs.RAST.CDS.2514 or ERR1022369.contigs.RAST.CDS.3732. MetaNetX MNXR68649.
- CDP-1,2-ditetradec-7-enoylglycerol + Glycerol 3-phosphate → CMP + H+ + Phosphatidylglycerophosphate (ditetradec-7-enoyl, n-C14:1) in the cytosol. Phosphatidylglycerol synthase (n-C14:1) (EC 2.7.8.5), encoded by ERR1022369.contigs.RAST.CDS.2280 or ERR1022369.contigs.RAST.CDS.3060. MetaNetX MNXR69694.
- 1-tetradec-7-enoyl-sn-glycerol 3-phosphate + H2O → Glycerol 3-phosphate + H+ + tetradecenoate (n-C14:1) in the cytosol. Lysophospholipase L1 (2-acylglycerophosphotidate, n-C14:1) (EC 3.1.1.5), encoded by ERR1022369.contigs.RAST.CDS.454 or ERR1022369.contigs.RAST.CDS.3941. MetaNetX MNXR69333.
- Glycerol 3-phosphate + Palmitoyl-ACP (n-C16:0ACP) → 1-hexadecanoyl-sn-glycerol 3-phosphate + acyl carrier protein in the cytosol. glycerol-3-phosphate acyltransferase (C16:0) (EC 2.3.1.15), encoded by ERR1022369.contigs.RAST.CDS.508 and unknown gene. MetaNetX MNXR69067.
- 1-hexadecanoyl-sn-glycerol 3-phosphate + Palmitoyl-CoA (n-C16:0CoA) → CoA + 1,2-dihexadecanoyl-sn-glycerol 3-phosphate in the cytosol. palmitoyl-1-acylglycerol-3-phosphate O-acyltransferase (EC 2.3.1.51), encoded by ERR1022369.contigs.RAST.CDS.3340. MetaNetX MNXR94332.
- CTP + H+ + 1,2-dihexadecanoyl-sn-glycerol 3-phosphate → CDP-1,2-dihexadecanoylglycerol + Diphosphate in the cytosol. CDP-diacylglycerol synthetase (n-C16:0) (EC 2.7.7.41), encoded by ERR1022369.contigs.RAST.CDS.3732 or ERR1022369.contigs.RAST.CDS.2514. MetaNetX MNXR82153.
- CDP-1,2-dihexadecanoylglycerol + Glycerol 3-phosphate → CMP + H+ + Phosphatidylglycerophosphate (dihexadecanoyl, n-C16:0) in the cytosol. Phosphatidylglycerol synthase (n-C16:0) (EC 2.7.8.5), encoded by ERR1022369.contigs.RAST.CDS.3060 or ERR1022369.contigs.RAST.CDS.2280. MetaNetX MNXR69695.
- 1-hexadecanoyl-sn-glycerol 3-phosphate + Palmitoyl-ACP (n-C16:0ACP) → acyl carrier protein + 1,2-dihexadecanoyl-sn-glycerol 3-phosphate in the cytosol. 1-hexadecanoyl-sn-glycerol 3-phosphate O-acyltransferase (n-C16:0) (EC 2.3.1.51), encoded by ERR1022369.contigs.RAST.CDS.3340. MetaNetX MNXR81583.
- 1-hexadecanoyl-sn-glycerol 3-phosphate + H2O → Glycerol 3-phosphate + H+ + Hexadecanoate (n-C16:0) in the cytosol. Lysophospholipase L1 (2-acylglycerophosphotidate, n-C16:0) (EC 3.1.1.5), encoded by ERR1022369.contigs.RAST.CDS.3941 or ERR1022369.contigs.RAST.CDS.454. MetaNetX MNXR69334.
- Glycerol 3-phosphate + cis-hexadec-9-enoyl-[acyl-carrier protein] (n-C16:1) → 1-hexadec-9-enoyl-sn-glycerol 3-phosphate + acyl carrier protein in the cytosol. glycerol-3-phosphate acyltransferase (C16:1) (EC 2.3.1.15), encoded by unknown gene and ERR1022369.contigs.RAST.CDS.508. MetaNetX MNXR82925.
- 1-hexadec-9-enoyl-sn-glycerol 3-phosphate + cis-hexadec-9-enoyl-[acyl-carrier protein] (n-C16:1) → acyl carrier protein + 1,2-dihexadec-9-enoyl-sn-glycerol 3-phosphate in the cytosol. 1-hexadec-7-enoyl-sn-glycerol 3-phosphate O-acyltransferase (n-C16:1) (EC 2.3.1.51), encoded by ERR1022369.contigs.RAST.CDS.3340. MetaNetX MNXR81585.
- CTP + H+ + 1,2-dihexadec-9-enoyl-sn-glycerol 3-phosphate → CDP-1,2-dihexadec-9-enoylglycerol + Diphosphate in the cytosol. CDP-diacylglycerol synthetase (n-C16:1) (EC 2.7.7.41), encoded by ERR1022369.contigs.RAST.CDS.3732 or ERR1022369.contigs.RAST.CDS.2514. MetaNetX MNXR68652.
- CDP-1,2-dihexadec-9-enoylglycerol + Glycerol 3-phosphate → CMP + H+ + Phosphatidylglycerophosphate (dihexadec-9-enoyl, n-C16:1) in the cytosol. Phosphatidylglycerol synthase (n-C16:1) (EC 2.7.8.5), encoded by ERR1022369.contigs.RAST.CDS.2280 or ERR1022369.contigs.RAST.CDS.3060. MetaNetX MNXR69697.
- 1-hexadec-9-enoyl-sn-glycerol 3-phosphate + H2O → Glycerol 3-phosphate + H+ + Hexadecenoate (n-C16:1) in the cytosol. Lysophospholipase L1 (2-acylglycerophosphotidate, n-C16:1) (EC 3.1.1.5), encoded by ERR1022369.contigs.RAST.CDS.454 or ERR1022369.contigs.RAST.CDS.3941. MetaNetX MNXR80380.
- Glycerol 3-phosphate + Octadecanoyl-ACP (n-C18:0ACP) → 1-octadecanoyl-sn-glycerol 3-phosphate + acyl carrier protein in the cytosol. glycerol-3-phosphate acyltransferase (C18:0) (EC 2.3.1.15), encoded by ERR1022369.contigs.RAST.CDS.508 and unknown gene. MetaNetX MNXR82926.
- 1-octadecanoyl-sn-glycerol 3-phosphate + Octadecanoyl-ACP (n-C18:0ACP) → acyl carrier protein + 1,2-dioctadecanoyl-sn-glycerol 3-phosphate in the cytosol. 1-octadecanoyl-sn-glycerol 3-phosphate O-acyltransferase (n-C18:0) (EC 2.3.1.51), encoded by ERR1022369.contigs.RAST.CDS.3340. MetaNetX MNXR81586.
- 1-octadecanoyl-sn-glycerol 3-phosphate + H2O → Glycerol 3-phosphate + H+ + octadecanoate (n-C18:0) in the cytosol. Lysophospholipase L1 (2-acylglycerophosphotidate, n-C18:0) (EC 3.1.1.5), encoded by ERR1022369.contigs.RAST.CDS.454 or ERR1022369.contigs.RAST.CDS.3941. MetaNetX MNXR69336.
- Glycerol 3-phosphate + cis-octadec-11-enoyl-[acyl-carrier protein] (n-C18:1) → 1-octadec-11-enoyl-sn-glycerol 3-phosphate + acyl carrier protein in the cytosol. glycerol-3-phosphate acyltransferase (C18:1) (EC 2.3.1.15), encoded by ERR1022369.contigs.RAST.CDS.508 and unknown gene. MetaNetX MNXR82928.
- 1-octadec-11-enoyl-sn-glycerol 3-phosphate + cis-octadec-11-enoyl-[acyl-carrier protein] (n-C18:1) → acyl carrier protein + 1,2-dioctadec-11-enoyl-sn-glycerol 3-phosphate in the cytosol. 1-octadec-7-enoyl-sn-glycerol 3-phosphate O-acyltransferase (n-C18:1) (EC 2.3.1.51), encoded by ERR1022369.contigs.RAST.CDS.3340. MetaNetX MNXR81588.
- CTP + H+ + 1,2-dioctadec-11-enoyl-sn-glycerol 3-phosphate → CDP-1,2-dioctadec-11-enoylglycerol + Diphosphate in the cytosol. CDP-diacylglycerol synthetase (n-C18:1) (EC 2.7.7.41), encoded by ERR1022369.contigs.RAST.CDS.3732 or ERR1022369.contigs.RAST.CDS.2514. MetaNetX MNXR68654.
- CDP-1,2-dioctadec-11-enoylglycerol + Glycerol 3-phosphate → CMP + H+ + Phosphatidylglycerophosphate (dioctadec-11-enoyl, n-C18:1) in the cytosol. Phosphatidylglycerol synthase (n-C18:1) (EC 2.7.8.5), encoded by ERR1022369.contigs.RAST.CDS.3060 or ERR1022369.contigs.RAST.CDS.2280. MetaNetX MNXR69699.
- 1-octadec-11-enoyl-sn-glycerol 3-phosphate + H2O → Glycerol 3-phosphate + H+ + octadecenoate (n-C18:1) in the cytosol. Lysophospholipase L1 (2-acylglycerophosphotidate, n-C18:1) (EC 3.1.1.5), encoded by ERR1022369.contigs.RAST.CDS.3941 or ERR1022369.contigs.RAST.CDS.454. MetaNetX MNXR69337.
- fa4coa,Anteiso-C15:0 CoA Anteisopentadecanoyl-CoA + Glycerol 3-phosphate + H+ → 1-anteisopentadecanoyl-sn-glycerol 3-phosphate (12-methyl-tetradecanoyl, anteiso-C15) + CoA in the cytosol. anteisopentadecanoyl-glycerol-3-phosphate O-acyltransferase (EC 2.3.1.15), encoded by unknown gene and ERR1022369.contigs.RAST.CDS.508. MetaNetX MNXR28666.
- 1-anteisopentadecanoyl-sn-glycerol 3-phosphate (12-methyl-tetradecanoyl, anteiso-C15) + fa4coa,Anteiso-C15:0 CoA Anteisopentadecanoyl-CoA → CoA + H+ + 1,2-dianteisopentadecanoyl-sn-glycerol 3-phosphate (12-methyl-tetradecanoyl, anteiso-C15) in the cytosol. anteisopentadecanoyl-1-acylglycerol-3-phosphate O-acyltransferase (EC 2.3.1.51), encoded by ERR1022369.contigs.RAST.CDS.3340. MetaNetX MNXR28675.
- CTP + H+ + 1,2-dianteisopentadecanoyl-sn-glycerol 3-phosphate (12-methyl-tetradecanoyl, anteiso-C15) → CDP-1,2-dianteisopentadecanoylglycerol (12-methyl-tetradecanoyl, anteiso-C15) + Diphosphate in the cytosol. anteisopentadecanoyl-phosphatidate cytidylyltransferase (EC 2.7.7.41), encoded by ERR1022369.contigs.RAST.CDS.2514 or ERR1022369.contigs.RAST.CDS.3732. MetaNetX MNXR80505.
- CDP-1,2-dianteisopentadecanoylglycerol (12-methyl-tetradecanoyl, anteiso-C15) + Glycerol 3-phosphate → CMP + H+ + Phosphatidylglycerophosphate (12-methyl-tetradecanoyl, anteiso-C15) in the cytosol. anteisopentadecanoyl-CDPdiacylglycerolsn-glycerol-3-phosphate 3-phosphatidyltransferase (EC 2.7.8.5), encoded by ERR1022369.contigs.RAST.CDS.3060 or ERR1022369.contigs.RAST.CDS.2280. MetaNetX MNXR28720.
- fa12coa,Anteiso-C17:0 CoA Anteisoheptadecanoyl-CoA + Glycerol 3-phosphate → 1-anteisoheptadecanoyl-sn-glycerol 3-phosphate (14-methyl-hexadecanoyl, anteiso-C17) + CoA in the cytosol. anteisoheptadecanoyl-glycerol-3-phosphate O-acyltransferase (EC 2.3.1.15), encoded by ERR1022369.contigs.RAST.CDS.508 and unknown gene. MetaNetX MNXR28663.
- 1-anteisoheptadecanoyl-sn-glycerol 3-phosphate (14-methyl-hexadecanoyl, anteiso-C17) + fa12coa,Anteiso-C17:0 CoA Anteisoheptadecanoyl-CoA → CoA + 1,2-dianteisoheptadecanoyl-sn-glycerol 3-phosphate (14-methyl-hexadecanoyl, anteiso-C17) in the cytosol. anteisoheptadecanoyl-1-acylglycerol-3-phosphate O-acyltransferase (EC 2.3.1.51), encoded by ERR1022369.contigs.RAST.CDS.3340. MetaNetX MNXR28671.
- CTP + H+ + 1,2-dianteisoheptadecanoyl-sn-glycerol 3-phosphate (14-methyl-hexadecanoyl, anteiso-C17) → CDP-1,2-dianteisoheptadecanoylglycerol (14-methyl-hexadecanoyl, anteiso-C17) + Diphosphate in the cytosol. anteisoheptadecanoyl-phosphatidate cytidylyltransferase (EC 2.7.7.41), encoded by ERR1022369.contigs.RAST.CDS.2514 or ERR1022369.contigs.RAST.CDS.3732. MetaNetX MNXR80502.
- CDP-1,2-dianteisoheptadecanoylglycerol (14-methyl-hexadecanoyl, anteiso-C17) + Glycerol 3-phosphate → CMP + H+ + Phosphatidylglycerophosphate (14-methyl-hexadecanoyl, anteiso-C17) in the cytosol. anteisoheptadecanoyl-CDPdiacylglycerolsn-glycerol-3-phosphate 3-phosphatidyltransferase (EC 2.7.8.5), encoded by ERR1022369.contigs.RAST.CDS.3060 or ERR1022369.contigs.RAST.CDS.2280. MetaNetX MNXR28717.
- H2O + Phosphatidylglycerophosphate (14-methyl-hexadecanoyl, anteiso-C17) → Phosphatidylglycerol (14-methyl-hexadecanoyl, anteiso-C17) + phosphate in the cytosol. anteisoheptadecanoyl-Phosphatidylglycerophosphate phosphohydrolase (EC 3.1.3.27), no gene assigned. MetaNetX MNXR28723.
- CDP-1,2-dianteisoheptadecanoylglycerol (14-methyl-hexadecanoyl, anteiso-C17) + L-serine → CMP + H+ + Phosphatidylserine (14-methyl-hexadecanoyl, anteiso-C17) in the cytosol. anteisoheptadecanoyl-CDPdiacylglycerol-serine O-phosphatidyltransferase (EC 2.7.8.8), no gene assigned. MetaNetX MNXR28684.
- H+ + Phosphatidylserine (14-methyl-hexadecanoyl, anteiso-C17) → CO2 + Phosphatidylethanolamine (14-methyl-hexadecanoyl, anteiso-C17) in the cytosol. anteisoheptadecanoyl-phosphatidylserine decarboxylase (EC 4.1.1.65), no gene assigned. MetaNetX MNXR28690.
- Glycerol 3-phosphate + H+ + fa1coa,Iso-C14:0 CoA Isotetradecanoyl-CoA → 1-isotetradecanoyl-sn-glycerol 3-phosphate (12-methyl-tridecanoyl, iso-C14) + CoA in the cytosol. isotetradecanoyl-glycerol-3-phosphate O-acyltransferase (EC 2.3.1.15), encoded by ERR1022369.contigs.RAST.CDS.508 and unknown gene. MetaNetX MNXR28664.

Subsystem: Glycerophospholipid metabolism